bin_155 (David-Lee86/min-com-choc): homocysteine and cysteine interconversion
Organism: an organism or community that the file does not name
4 reactions and 6 genes.

1. cystathionine gamma-synthase (O-SUCCHOMOSERLYASE-RXN)
   O-succinyl-L-homoserine + L-cysteine <-> L-cystathionine + succinate + H+  (cytosol)
   Genes: (bin_155_contig487_4780_4983_-) or (bin_155_contig487_4188_4775_-) or (bin_155_contig487_5195_5404_-) or (bin_155_contig589_1_375_+) or (bin_155_contig543_167_442_-) or (bin_155_contig487_5044_5169_-)

2. cystathionine gamma-lyase (RXN-15130)
   L-cystathionine + H2O -> L-cysteine + 2-oxobutanoate + ammonium  (cytosol)
   Genes: (bin_155_contig487_4780_4983_-) or (bin_155_contig487_4188_4775_-) or (bin_155_contig487_5195_5404_-) or (bin_155_contig589_1_375_+) or (bin_155_contig543_167_442_-) or (bin_155_contig487_5044_5169_-)

3. Beta-cystathionase (CYSTATHIONINE-BETA-LYASE-RXN)
   L-cystathionine + H2O -> L-homocysteine + pyruvate + ammonium  (cytosol)
   Genes: (bin_155_contig487_4780_4983_-) or (bin_155_contig487_4188_4775_-) or (bin_155_contig487_5195_5404_-) or (bin_155_contig589_1_375_+) or (bin_155_contig543_167_442_-) or (bin_155_contig487_5044_5169_-)

4. CYSTATHIONINE-BETA-SYNTHASE-RXN
   L-serine + L-homocysteine <-> L-cystathionine + H2O  (cytosol)